HS (PaulineGHG/aucomana): drosopterin and aurodrosopterin biosynthesis
Organism: an organism or community that the file does not name
3 reactions and 4 genes.

1. GTP cyclohydrolase I
   GTP + H2O → H+ + formate + 7,8-dihydroneopterin 3'-triphosphate  (cytosol)
   Genes: (EcHS_A2287) or (EcHS_A2938)

2. 2-Amino-4-hydroxy-6-(erythro-1,2,3-trihydroxypropyl)
   7,8-dihydroneopterin 3'-triphosphate → triphosphate + H+ + (6R)-6-pyruvoyl-5,6,7,8-tetrahydropterin  (cytosol)
   Genes: EcHS_A2905

3. dihydropterin deaminase
   7,8-dihydropterin + H2O + H+ → 7,8-dihydrolumazine + ammonium  (cytosol)
   Genes: EcHS_A3043